One subsystem of Psychrobacter_sp__S7_bc06__testmultiplegenomes_RAST_fbamodel_SEED_model (TheMEMOLab/SalmonMicrobialGenomeAtlas_SMGA), a genome-scale metabolic model of Psychrobacter sp.: 5 reactions and 4 genes.
The model file names no subsystems; reactions are grouped by the subsystem or pathway that their identifiers have in BiGG, VMH, KEGG or MetaCyc, so a group may be only a fragment of its pathway.

- ATP + BIOT => PPi + Biotinyl-5-AMP in the cytosol_0. Biotin:CoA ligase (AMP-forming) (EC 6.2.1.11, 6.3.4.10, 6.3.4.11), encoded by Psychrobacter_sp._S7_bc06__testmultiplegenomes.RAST.CDS.380.
- Biotinyl-5-AMP + Apo-[carboxylase] <=> AMP + H+ + Holo-[carboxylase] in the cytosol_0. Biotinyl-5'-AMP:apo-[carboxylase] ligase (AMP-forming) (EC 6.3.4.10, 6.3.4.11, 6.3.4.15), encoded by Psychrobacter_sp._S7_bc06__testmultiplegenomes.RAST.CDS.380.
- L-Alanine + H+ + Pimeloyl-CoA => CoA + CO2 + 8-Amino-7-oxononanoate in the cytosol_0. 6 Carboxyhexanoyl CoA L alanine C carboxyhexanoyltransferase decarboxylating (EC 2.3.1.47), encoded by Psychrobacter_sp._S7_bc06__testmultiplegenomes.RAST.CDS.2666.
- S-Adenosyl-L-methionine + 8-Amino-7-oxononanoate <=> 7-8-Diaminononanoate + S-Adenosyl-4-methylthio-2-oxobutanoate in the cytosol_0. S-Adenosyl-L-methionine:8-amino-7-oxononanoate aminotransferase (EC 2.6.1.62), encoded by Psychrobacter_sp._S7_bc06__testmultiplegenomes.RAST.CDS.398.
- ATP + CO2 + 7-8-Diaminononanoate => ADP + Phosphate + 3 H+ + Dethiobiotin in the cytosol_0. 7,8-Diaminononanoate:carbon-dioxide cyclo-ligase (EC 6.3.3.3), encoded by Psychrobacter_sp._S7_bc06__testmultiplegenomes.RAST.CDS.399.

Genes: Psychrobacter_sp._S7_bc06__testmultiplegenomes.RAST.CDS.380, Psychrobacter_sp._S7_bc06__testmultiplegenomes.RAST.CDS.398, Psychrobacter_sp._S7_bc06__testmultiplegenomes.RAST.CDS.399, Psychrobacter_sp._S7_bc06__testmultiplegenomes.RAST.CDS.2666

Subsystem: Biotin metabolism